D-arabinose degradation V in Brevundimonas naejangsanensis
Subsystem of Brevundimonas-naejangsanensis (paromita98/RECONSTRUCTION-OF-GENOME-SCALE-METABOLIC-MODEL), a genome-scale metabolic model of Brevundimonas naejangsanensis. It holds 26 reactions and 2 genes.

reaction | equation | compartment | EC | gene rule | PMID
Glycerol:NAD+ oxidoreductase | NAD + Glycerol <=> H+ + NADH + D-Glyceraldehyde | cytosol | 1.1.1.1 | - | -
Glycerol:NADP+ oxidoreductase | NADP + Glycerol <=> H+ + NADPH + D-Glyceraldehyde | cytosol | 1.1.1.2 | NZ_CP032707_1_615038_616054 | -
Xylitol:NADP+ oxidoreductase | NADP + Xylitol <=> H+ + NADPH + Xylose | cytosol | 1.1.1.21, 1.1.1.139 | - | -
L-Arabitol:NAD+ 1-oxidoreductase | NAD + L-Lyxitol <=> H+ + NADH + L-Arabinose | cytosol | 1.1.1.21, 1.1.1.139 | - | -
L-Arabitol:NADP+ 1-oxidoreductase | NADP + L-Lyxitol <=> H+ + NADPH + L-Arabinose | cytosol | 1.1.1.21, 1.1.1.139 | - | -
D-Glucitol:NADP+ 1-oxidoreductase | NADP + Sorbitol <=> H+ + D-Glucose + NADPH | cytosol | 1.1.1.21, 1.1.1.139 | - | -
Propane-1,2-diol:NAD+ 1-oxidoreductase | NADP + 1,2-Propanediol <=> H+ + NADPH + Lactaldehyde | cytosol | 1.1.1.55 | NZ_CP032707_1_615035_616051 | -
Lactaldehyde:NAD+ 1-oxidoreductase | NAD + Lactaldehyde <=> H+ + NADH + 2-Oxopropanal | cytosol | 1.1.1.21, 1.1.1.139 | - | -
(R)-Lactaldehyde:NAD+ oxidoreductase | NAD + D-Lactaldehyde <=> H+ + NADH + 2-Oxopropanal | cytosol | 1.1.1.21, 1.1.1.139 | - | -
Lactaldehyde:NAD+ 1-oxidoreductase | NAD + L-Lactaldehyde <=> H+ + NADH + 2-Oxopropanal | cytosol | 1.1.1.21, 1.1.1.139 | - | -
Alditol:NAD+ 1-oxidoreductase | NAD + Alditol <=> H+ + NADH + Aldose | cytosol | 1.1.1.21, 1.1.1.139 | - | -
Alditol:NADP+ 1-oxidoreductase | NADP + Alditol <=> H+ + NADPH + Aldose | cytosol | 1.1.1.21, 1.1.1.139 | - | -
galactitol:NAD+ 1-oxidoreductase | H+ + NADH + Galactose <=> NAD + Dulcose | cytosol | 1.1.1.21, 1.1.1.139 | - | -
galactitol:NADP+ 1-oxidoreductase | H+ + NADPH + Galactose <=> NADP + Dulcose | cytosol | 1.1.1.21, 1.1.1.139 | - | -
galactitol:NAD+ 1-oxidoreductase | H+ + NADH + beta D-Galactose <=> NAD + Dulcose | cytosol | 1.1.1.21, 1.1.1.139 | - | -
galactitol:NAD+ 1-oxidoreductase | H+ + NADH + alpha-D-Galactose <=> NAD + Dulcose | cytosol | 1.1.1.21, 1.1.1.139 | - | -
galactitol:NADP+ 1-oxidoreductase | H+ + NADPH + beta D-Galactose <=> NADP + Dulcose | cytosol | 1.1.1.21, 1.1.1.139 | - | -
galactitol:NADP+ 1-oxidoreductase | H+ + NADPH + alpha-D-Galactose <=> NADP + Dulcose | cytosol | 1.1.1.21, 1.1.1.139 | - | -
xylitol:NADP+ oxidoreductase | NADP + Xylitol <=> H+ + NADPH + alpha-D-Xylose | cytosol | 1.1.1.21, 1.1.1.139 | - | -
xylitol:NADP+ oxidoreductase | NADP + Xylitol <=> H+ + NADPH + beta-D-Xylose | cytosol | 1.1.1.21, 1.1.1.139 | - | -
L-Arabitol:NAD+ 1-oxidoreductase | NAD + L-Lyxitol <=> H+ + NADH + beta-L-Arabinose | cytosol | 1.1.1.21, 1.1.1.139 | - | -
L-Arabitol:NADP+ 1-oxidoreductase | NADP + L-Lyxitol <=> H+ + NADPH + beta-L-Arabinose | cytosol | 1.1.1.21, 1.1.1.139 | - | -
L-Arabitol:NAD+ 1-oxidoreductase | NAD + L-Lyxitol <=> H+ + NADH + alpha-L-Arabinose | cytosol | 1.1.1.21, 1.1.1.139 | - | -
L-Arabitol:NADP+ 1-oxidoreductase | NADP + L-Lyxitol <=> H+ + NADPH + alpha-L-Arabinose | cytosol | 1.1.1.21, 1.1.1.139 | - | -
Propane-1,2-diol:NAD+ 1-oxidoreductase | NADP + (2S)-propane-1,2-diol <=> H+ + NADPH + L-Lactaldehyde | cytosol | 1.1.1.55 | NZ_CP032707_1_615035_616051 | -
Propane-1,2-diol:NAD+ 1-oxidoreductase | NADP + (R)-1,2-Propanediol <=> H+ + NADPH + D-Lactaldehyde | cytosol | 1.1.1.21, 1.1.1.139 | - | -

Genes: NZ_CP032707_1_615038_616054, NZ_CP032707_1_615035_616051